Nitrogen cycle - Idiomarina sp. OT37-5b
KEGG pathway idt01310
Organism: Idiomarina sp. OT37-5b (Prokaryotes > Bacteria > other Gammaproteobacteria > Idiomarina)
Derived from the reference map by orthology, which does not show that the pathway is active here.
Only part of this genome's gene assignments is listed here.
Class: Pathway map

Denitrification, nitrate => nitrogen (module M00529, partly present)
1. Nitrate => Nitrite. Nitrite + Acceptor + H2O <=> Nitrate + Reduced acceptor (R00798, EC 1.7.99.-). Catalysed by nitrate reductase / nitrite oxidoreductase, alpha subunit: C5610_00550; nitrate reductase / nitrite oxidoreductase, beta subunit: narH (C5610_00555); nitrate reductase gamma subunit: narI (C5610_00565).
2. Nitrite => Nitric oxide. Nitric oxide + H2O + Ferricytochrome c <=> Nitrite + Ferrocytochrome c + H+ (R00783, EC 1.7.2.1). Catalysed by nitrite reductase (NO-forming): C5610_03350. Alternatively: Nitric oxide + H2O + Oxidized azurin <=> Nitrite + Reduced azurin + H+ (R00785, EC 1.7.2.1). Catalysed by nitrite reductase (NO-forming): C5610_03350.
3. Nitric oxide => Nitrous oxide. 2 Nitric oxide + 2 Ferrocytochrome c + 2 H+ <=> Nitrous oxide + 2 Ferricytochrome c + H2O (R00294, EC 1.7.2.5). Catalysed by nitric oxide reductase subunit B: C5610_00590.
4. Nitrous oxide => Nitrogen. Reaction R02804.

Further reactions
  Nitrate => Nitrite. Nitrate + Hydroquinone <=> Nitrite + Quinone + H2O (R09497, EC 1.7.5.1). Catalysed by nitrate reductase / nitrite oxidoreductase, alpha subunit: C5610_00550; nitrate reductase / nitrite oxidoreductase, beta subunit: narH; nitrate reductase gamma subunit: narI.
